Path2Models BMID000000140645: Isoquinoline alkaloid biosynthesis
Organism: Bacillus pumilus (strain SAFR-032)
2 reactions and 2 genes.
The model assigns no subsystems; reactions are grouped by the KEGG pathway of their KEGG reaction, so a group may be only a fragment of its pathway. Arrows are two-way because the pipeline did not curate directions.

reaction | equation | compartment | EC | gene rule | PMID
L-tyrosine:2-oxoglutarate aminotransferase | 2-oxoglutarate + L-tyrosine zwitterion <=> 3-(4-hydroxyphenyl)pyruvate + L-glutamate | intracellular | 2.6.1.1, 2.6.1.5, 2.6.1.57, 2.6.1.9 | hisC or MetaCyc_GH6N_2050_MONOMER | -
L-Tyrosine:oxygen oxidoreductase (deaminating) | H(+) + H2O + dioxygen + L-tyrosine zwitterion <=> H(+) + NH4(+) + 3-(4-hydroxyphenyl)pyruvate + hydrogen peroxide | intracellular | 1.4.3.2 | hisC | -